One subsystem of TBE6-bin-01_model_KBase_model (celawson87/reverseEcology), a genome-scale metabolic model of an organism or community that the file does not name: 7 reactions and 3 genes.
The model file names no subsystems; reactions are grouped by the subsystem or pathway that their identifiers have in BiGG, VMH, KEGG or MetaCyc, so a group may be only a fragment of its pathway.

1. rxn04723, EC 1.2.1.-
   H2O + NAD + 3-Methylsalicylaldehyde <=> NADH + 2 H+ + 3-Methylsalicylate  (cytosol_0)
   Genes: TBE6-bin-01.genome.CDS.2374

2. 2 naphthylmethanol NAD oxidoreductase, EC 1.1.1.1
   NAD + (2-Naphthyl)methanol <=> NADH + H+ + 2-Naphthaldehyde  (cytosol_0)
   Genes: TBE6-bin-01.genome.CDS.2433 or TBE6-bin-01.genome.CDS.1333

3. rxn04737, EC 1.2.1.-
   H2O + NAD + 2-Naphthaldehyde <=> NADH + 2 H+ + 2-Naphthoic acid  (cytosol_0)
   Genes: TBE6-bin-01.genome.CDS.2374

4. salicylaldehyde:NAD+ oxidoreductase, EC 1.2.1.-, 1.2.1.65
   H2O + NAD + Salicylaldehyde <=> NADH + 2 H+ + SALC  (cytosol_0)
   Genes: TBE6-bin-01.genome.CDS.2374

5. 1 hydroxymethylnaphthalene NAD oxidoreductase, EC 1.1.1.1
   NAD + 1-Naphthalenemethanol <=> NADH + H+ + 1-Naphthaldehyde  (cytosol_0)
   Genes: TBE6-bin-01.genome.CDS.2433 or TBE6-bin-01.genome.CDS.1333

6. rxn04727, EC 1.2.1.-
   H2O + NAD + 1-Naphthaldehyde <=> NADH + 2 H+ + 1-Naphthoic acid  (cytosol_0)
   Genes: TBE6-bin-01.genome.CDS.2374

7. rxn04744, EC 1.2.1.-
   H2O + NAD + 4-Hydroxymethylsalicylaldehyde <=> NADH + 2 H+ + 4-Hydroxymethylsalicylate  (cytosol_0)
   Genes: TBE6-bin-01.genome.CDS.2374

Genes: TBE6-bin-01.genome.CDS.2374, TBE6-bin-01.genome.CDS.2433, TBE6-bin-01.genome.CDS.1333

Subsystem: Naphthalene degradation